One subsystem of Lactobacillus_SEED_model (zimmmermann-kogadeeva-group/GEMsembler), a genome-scale metabolic model of an organism or community that the file does not name: 10 reactions and 22 genes.
The model file names no subsystems; reactions are grouped by the subsystem or pathway that their identifiers have in BiGG, VMH, KEGG or MetaCyc, so a group may be only a fragment of its pathway.

1. Lactate ferricytochrome c 2 oxidoreductase, EC 1.1.2.4
   2 Cytochrome c3+ + D-Lactate ⇌ Pyruvate + 2 H+ + 2 Cytochrome c2+  (cytosol_0)
   Genes: WP_003640741.1 or WP_316042092.1

2. Pyruvate:oxygen 2-oxidoreductase (phosphorylating), EC 1.2.3.3
   O2 + Phosphate + Pyruvate + H+ → CO2 + H2O2 + Acetylphosphate  (cytosol_0)
   Genes: WP_011102235.1 or WP_060684316.1 or WP_003646223.1 or WP_011101858.1 or WP_011101179.1

3. ATP:pyruvate,water phosphotransferase, EC 2.7.9.2
   H2O + ATP + Pyruvate → Phosphate + AMP + Phosphoenolpyruvate + 3 H+  (cytosol_0)
   Genes: WP_003646028.1

4. Lactate NAD plus oxidoreductase, EC 1.1.1.28
   NAD + D-Lactate ⇌ NADH + Pyruvate + H+  (cytosol_0)
   Genes: (WP_003640741.1 or WP_316042092.1) or (WP_003640741.1 or WP_316042092.1)

5. (S)-Lactate:ferricytochrome-c 2-oxidoreductase, EC 1.1.2.3
   2 Cytochrome c3+ + L-Lactate ⇌ Pyruvate + 2 H+ + 2 Cytochrome c2+  (cytosol_0)
   Genes: WP_011100973.1 or WP_003644108.1 or WP_003641455.1 or WP_003642078.1 or WP_003644197.1 or WP_011101670.1

6. Acetyl-CoA:formate C-acetyltransferase, EC 2.3.1.54
   Acetyl-CoA + Formate ⇌ CoA + Pyruvate  (cytosol_0)
   Genes: (WP_003642836.1 or WP_011101845.1) or (WP_003642837.1 or WP_011101843.1)

7. oxaloacetate carboxy lyase pyruvate forming, EC 1.1.1.38, 1.1.1.40, 4.1.1.112
   Oxaloacetate + H+ → CO2 + Pyruvate  (cytosol_0)
   Genes: WP_011101527.1

8. S malate NAD plus oxidoreductase decarboxylating, EC 1.1.1.38, 1.1.1.39
   NAD + L-Malate → NADH + CO2 + Pyruvate  (cytosol_0)
   Genes: WP_011101261.1

9. (S)-Malate:NADP+ oxidoreductase(oxaloacetate-decarboxylating), EC 1.1.1.40
   NADP + L-Malate → NADPH + CO2 + Pyruvate  (cytosol_0)
   Genes: WP_003641301.1

10. S lactate acetaldehyde lyase formate forming, EC 4.1.2.36
   L-Lactate ⇌ Formate + Acetaldehyde  (cytosol_0)
   Genes: WP_011101034.1

Genes: WP_011102235.1, WP_060684316.1, WP_003646223.1, WP_011101858.1, WP_011101179.1, WP_003640741.1, WP_316042092.1, WP_003646028.1, WP_011101527.1, WP_011100973.1, WP_003644108.1, WP_003641455.1, WP_003642078.1, WP_003644197.1, WP_011101670.1, WP_011101261.1, WP_003641301.1, WP_011101034.1, WP_003642836.1, WP_011101845.1, WP_003642837.1, WP_011101843.1

Subsystem: Pyruvate metabolism